One subsystem of Lactobacillus delbrueckii subsp. bulgaricus ATCC 11842 (Tjmoutinho/Lactobacillus), a genome-scale metabolic model of Lactobacillus delbrueckii subsp. bulgaricus ATCC 11842 = JCM 1002: 3 reactions and 4 genes.
The model file names no subsystems; reactions are grouped by the subsystem or pathway that their identifiers have in BiGG, VMH, KEGG or MetaCyc, so a group may be only a fragment of its pathway.

- NAD + 4-Hydroxy-5-phenyltetrahydro-1,3-oxazin-2-one <-> NADH + H+ + 5-Phenyl-1,3-oxazinane-2,4-dione in the cytosol. 4-hydroxy-5-phenyltetrahydro-1,3-oxazin-2-one:NAD+ oxidoreductase (EC 1.1.1.1), encoded by 390333_._7_._peg_._1533 or 390333_._7_._peg_._848 or 390333_._7_._peg_._849 or 390333_._7_._peg_._850.
- NADH + H+ + Aldophosphamide <-> NAD + Alcophosphamide in the cytosol. alcophosphamide:NAD+ oxidoreductase (EC 1.1.1.1), encoded by 390333_._7_._peg_._1533 or 390333_._7_._peg_._848 or 390333_._7_._peg_._849 or 390333_._7_._peg_._850.
- NAD + 2-Phenyl-1,3-propanediol monocarbamate <-> NADH + H+ + 3-Carbamoyl-2-phenylpropionaldehyde in the cytosol. 2-phenyl-1,3-propanediol monocarbamate:NAD+ oxidoreductase (EC 1.1.1.1), encoded by 390333_._7_._peg_._1533 or 390333_._7_._peg_._848 or 390333_._7_._peg_._849 or 390333_._7_._peg_._850.

Genes: 390333_._7_._peg_._1533, 390333_._7_._peg_._848, 390333_._7_._peg_._849, 390333_._7_._peg_._850

Subsystem: Drug metabolism - cytochrome P450